De Novo Triacylglycerol Biosynthesis TG(14:1(9Z)/20:1(11Z)/20:4(8Z,11Z,14Z,17Z)) (SMP0064612, PW065622)

Organism: Mus musculus
Category: Metabolic
Propagated by homology from PW021750

Summary
A triglyceride (TG, triacylglycerol, TAG, or triacylglyceride) is an ester derived from glycerol and three fatty acids. Triglycerides are the main constituents of body fat in humans and other animals, as well as vegetable fat. They are also present in the blood to enable the bidirectional transference of adipose fat and blood glucose from the liver, and are a major component of human skin oils (Wikipedia). De novo biosynthesis of triglycerides is also known as the phosphatidic acid pathway, and it is mainly associated with the liver and adipose tissue. All membrane-localized enzymes are coloured dark green in the image. First, dihydroxyacetone phosphate (or glycerone phosphate) from glycolysis is used by the cytosolic enzyme glycerol-3-phosphate dehydrogenase [NAD(+)] to synthesize sn-glycerol 3-phosphate. Second, the mitochondrial outer membrane enzyme glycerol-3-phosphate acyltransferase esterifies an acyl-group to the sn-1 position of sn-glycerol 3-phosphate to form 1-acyl-sn-glycerol 3-phosphate (lysophosphatidic acid or LPA). The next three steps are localized to the endoplasmic reticulum membrane. The enzyme 1-acyl-sn-glycerol-3-phosphate acyltransferase converts LPA into phosphatidic acid (1,2-diacyl-sn-glycerol 3-phosphate) by esterifying an acyl-group to the sn-2 position of the glycerol backbone. Next, magnesium-dependent phosphatidate phosphatase catalyzes the conversion of phosphatidic acid into diacylglycerol. Last, the enzyme diacylglycerol O-acyltransferase synthesizes triacylglycerol from diacylglycerol and a fatty acyl-CoA.

Reactions
1. NADH + Dihydroxyacetone phosphate + Hydrogen Ion => NAD + Glycerol 3-phosphate; catalysed by Glycerol-3-phosphate dehydrogenase [NAD(+)], cytoplasmic (Gpd1)
2. Myristoleoyl-CoA + Glycerol 3-phosphate => Coenzyme A + LPA(14:1(9Z)/0:0); catalysed by Glycerol-3-phosphate acyltransferase 1, mitochondrial (Gpam)
3. Transport: LPA(14:1(9Z)/0:0) [Mitochondrial Outer Membrane] => LPA(14:1(9Z)/0:0) [Endoplasmic Reticulum Membrane]
4. Gondoyl-CoA + LPA(14:1(9Z)/0:0) => Coenzyme A + PA(14:1(9Z)/20:1(11Z)); catalysed by 1-acyl-sn-glycerol-3-phosphate acyltransferase beta (Agpat2)
5. Water + PA(14:1(9Z)/20:1(11Z)) => DG(14:1(9Z)/20:1(11Z)/0:0) + Phosphate; catalysed by Phosphatidate phosphatase LPIN1 (Lpin1)
6. DG(14:1(9Z)/20:1(11Z)/0:0) + Eicosatetraenoyl-CoA => Coenzyme A + TG(14:1(9Z)/20:1(11Z)/20:4(8Z,11Z,14Z,17Z)); catalysed by Diacylglycerol O-acyltransferase 1 (Dgat1)

Linked pathways
Glycolysis via Dihydroxyacetone phosphate

Proteins
Diacylglycerol O-acyltransferase 1 (Dgat1, Q9Z2A7); Glycerol-3-phosphate acyltransferase 1, mitochondrial (Gpam, Q61586); Phosphatidate phosphatase LPIN1 (Lpin1, Q91ZP3); 1-acyl-sn-glycerol-3-phosphate acyltransferase beta (Agpat2, Q8K3K7); Glycerol-3-phosphate dehydrogenase [NAD(+)], cytoplasmic (Gpd1, P13707)

Metabolites
Coenzyme A; DG(14:1(9Z)/20:1(11Z)/0:0); Dihydroxyacetone phosphate; Eicosatetraenoyl-CoA; Glycerol 3-phosphate; Gondoyl-CoA; Hydrogen Ion; LPA(14:1(9Z)/0:0); Myristoleoyl-CoA; NAD; NADH; PA(14:1(9Z)/20:1(11Z)); Phosphate; TG(14:1(9Z)/20:1(11Z)/20:4(8Z,11Z,14Z,17Z)); Water

References
PMID 8944226